AGORA 1.03 Bifidobacterium ruminantium DSM 6489: Nucleotide salvage pathway
Organism: Bifidobacterium ruminantium DSM 6489
4 reactions and 3 genes.

1. Adenine Phosphoribosyltransferase, EC 2.4.2.7, 2.4.2.8
   Adenine + 5-Phospho-alpha-D-ribose 1-diphosphate → AMP + Diphosphate  (cytosol)
   Genes: g.239970.CDS.155

2. Guanine Phosphoribosyltransferase, EC 2.4.2.22, 2.4.2.7, 2.4.2.8
   Guanine + 5-Phospho-alpha-D-ribose 1-diphosphate → GMP + Diphosphate  (cytosol)
   Genes: g.239970.CDS.1692

3. Hypoxanthine Phosphoribosyltransferase (Hypoxanthine), EC 2.4.2.8
   Hypoxanthine + 5-Phospho-alpha-D-ribose 1-diphosphate → IMP + Diphosphate  (cytosol)
   Genes: g.239970.CDS.1692

4. uracil phosphoribosyltransferase, EC 2.4.2.9
   5-Phospho-alpha-D-ribose 1-diphosphate + uracil → Diphosphate + UMP  (cytosol)
   Genes: unknown gene and g.239970.CDS.1077